One subsystem of Lactobacillus plantarum strain LY-78 (Tjmoutinho/Lactobacillus), a genome-scale metabolic model of Lactiplantibacillus plantarum: 4 reactions and 3 genes.
The model file names no subsystems; reactions are grouped by the subsystem or pathway that their identifiers have in BiGG, VMH, KEGG or MetaCyc, so a group may be only a fragment of its pathway.

1. rxn04779, EC 3.5.4.-
   H2O + H+ + Cyromazine <-> NH3 + N-Cyclopropylammeline  (cytosol)
   Genes: 1590_._293_._peg_._108

2. rxn04780, EC 3.5.4.-
   H2O + H+ + N-Cyclopropylammeline <-> NH3 + N-Cyclopropylammelide  (cytosol)
   Genes: 1590_._293_._peg_._108

3. rxn04781, EC 3.5.4.-
   H2O + H+ + N-Cyclopropylammelide <-> Cyanuric acid + Cyclopropylamine  (cytosol)
   Genes: 1590_._293_._peg_._108

4. biuret amidohydrolase, EC 3.5.1.84
   H2O + Biuret <-> NH3 + Allophanate  (cytosol)
   Genes: 1590_._293_._peg_._2468 or 1590_._293_._peg_._89

Subsystem: Atrazine degradation